Pyruvate metabolism in Homo sapiens
Subsystem of blankName (saracardoso/Metabolic_Models), a genome-scale metabolic model of Homo sapiens. It holds 33 reactions and 47 genes.

- acetaldehyde + H2O + NAD+ => acetate + 2 H+ + NADH in the cytosol. MAR01568 (EC 1.2.1.4, 1.2.1.5), encoded by ALDH3B1 or ALDH3A1 or ALDH3B2 or ALDH1A3. PMID 11790142, 2060039, 2549038, 4387261, 8155713, 8328987. Closed in the default model.
- malate + NAD+ => CO2 + NADH + pyruvate in the mitochondria. MAR04087 (EC 1.1.1.38, 1.1.1.39), encoded by ME2 or ME3. PMID 15989682, 16171388, 4407365, 4778267, 7757881, 8106447.
- ATP + HCO3- + pyruvate => ADP + H+ + OAA + Pi in the mitochondria. MAR04143 (EC 6.4.1.1), encoded by PC. PMID 12437512, 7918683. Closed in the default model.
- GTP + OAA => CO2 + GDP + PEP in the mitochondria. MAR04103 (EC 4.1.1.32), encoded by PCK2. PMID 11851336, 14505680, 728402, 8325643, 8645161. Closed in the default model.
- H+ + NADH + pyruvate <=> L-lactate + NAD+ in the mitochondria. MAR04280 (EC 1.1.1.27), encoded by LDHB or LDHA or UEVLD or LDHC or LDHAL6A or LDHAL6B. PMID 12042361, 17045662, 7449128, 9927705, 18253497.
- malate + NADP+ => CO2 + NADPH + pyruvate in the cytosol. MAR04089 (EC 1.1.1.38, 1.1.1.40), encoded by RWDD2A or ME1. PMID 15989682, 16171388, 1935931, 4407365, 4778267, 7757881, 8106447.
- D-lactate + NAD+ <=> H+ + NADH + pyruvate in the cytosol. MAR08512 (EC 1.1.2.4), encoded by LDHD.
- malate + NADP+ => CO2 + NADPH + pyruvate in the mitochondria. MAR04091 (EC 1.1.1.38, 1.1.1.40), encoded by ME2 or ME3. PMID 15989682, 16171388, 1935931, 4407365, 4778267, 7757881, 8106447.
- acetyl-CoA + H2O => acetate + CoA + H+ in the cytosol. MAR04093 (EC 3.1.2.1), encoded by ACOT12. PMID 11322891, 12545200, 16951743, 34392, 6151837, 7696329. Closed in the default model.
- acetyl-CoA + H2O => acetate + CoA + H+ in the mitochondria. MAR04095 (EC 3.1.2.1), encoded by ACOT12. PMID 11322891, 12545200, 16951743, 34392, 6151837, 7696329. Closed in the default model.
- GTP + OAA => CO2 + GDP + PEP in the cytosol. MAR04101 (EC 4.1.1.32), encoded by PCK1. PMID 11851336, 14505680, 728402, 8325643, 8645161.
- CDP + H+ + PEP => CTP + pyruvate in the cytosol. MAR04193 (EC 2.7.1.40), encoded by PKM or PKLR. PMID 1009117, 7154942. Closed in the default model.
- acetone + H+ + NADPH + O2 => H2O + hydroxyacetone + NADP+ in the cytosol. MAR08498, encoded by CYP2E1. Closed in the default model.
- H+ + hydroxyacetone + NADPH + O2 => 2 H2O + methylglyoxal + NADP+ in the cytosol. MAR08499, encoded by CYP2E1. Closed in the default model.
- GSH + methylglyoxal => (R)-S-lactoylglutathione in the cytosol. MAR03853 (EC 4.4.1.5), encoded by GLO1 or GLOD4.
- (R)-S-lactoylglutathione + H2O => D-lactate + GSH + H+ in the cytosol. MAR03857 (EC 3.1.2.6), encoded by HAGH or HAGHL.
- D-lactate [cytosol] + 2 ferricytochrome C [mitochondria] => 2 ferrocytochrome C [mitochondria] + 2 H+ [cytosol] + pyruvate [cytosol]. MAR03859 (EC 1.1.2.4), encoded by LDHD or CYB5D1. Closed in the default model.
- (R)-S-lactoylglutathione + H+ + NADH <=> D-lactaldehyde + GSH + NAD+ in the cytosol. MAR08502 (EC 1.1.1.1), encoded by ADHFE1 or ADH6 or ADH1A or ADH7 or ADH1B or ADH5 or ADH4 or ADH1C.
- D-lactaldehyde + H2O + NAD+ => D-lactate + 2 H+ + NADH in the cytosol. MAR08504 (EC 1.2.1.3), encoded by ALDH3A2 or ALDH2 or ALDH1B1 or ALDH9A1 or ALDH7A1. Closed in the default model.
- D-lactaldehyde + H+ + NADPH => NADP+ + propane-1,2-diol in the cytosol. MAR08509 (EC 1.1.1.21, 1.1.1.2), encoded by AKR7A2 or AKR1B1 or AKR1A1.
- NAD+ + propane-1,2-diol => D-lactaldehyde + H+ + NADH in the cytosol. MAR08507, encoded by ADHFE1 or ADH6 or PTGR3 or ADH1A or ADH7 or ADH1B or ADH5 or ADH4 or ADH1C. Closed in the default model.
- NAD+ + propane-1,2-diol => H+ + lactaldehyde + NADH in the cytosol. MAR08508, encoded by ADHFE1 or ADH6 or PTGR3 or ADH1A or ADH7 or ADH1B or ADH5 or ADH4 or ADH1C.
- H+ + lactaldehyde + NADPH => NADP+ + propane-1,2-diol in the cytosol. MAR03855 (EC 1.1.1.21), encoded by AKR1B1 or AKR1B10. Closed in the default model.
- H2O + lactaldehyde + NAD+ => 2 H+ + L-lactate + NADH in the cytosol. MAR08503 (EC 1.2.1.4, 1.2.1.5), encoded by ALDH3B1 or ALDH3A2 or ALDH3A1 or ALDH3B2 or ALDH9A1 or ALDH7A1 or ALDH1A3.
- 2 ferricytochrome C [mitochondria] + L-lactate [cytosol] => 2 ferrocytochrome C [mitochondria] + 2 H+ [cytosol] + pyruvate [cytosol]. MAR08514 (EC 1.1.2.4), encoded by LDHD or CYB5D1. Closed in the default model.
- H+ + methylglyoxal + NADH => lactaldehyde + NAD+ in the cytosol. MAR03854 (EC 1.1.1.21), encoded by AKR1B1 or AKR1B10. Closed in the default model.
- H+ + methylglyoxal + NADPH => hydroxyacetone + NADP+ in the cytosol. MAR08497 (EC 1.1.1.21, 1.1.1.2), encoded by AKR7A2 or AKR1B1 or AKR1A1.
- H+ + hydroxyacetone + NADPH => NADP+ + propane-1,2-diol in the cytosol. MAR08500 (EC 1.1.1.21, 1.1.1.2), encoded by AKR7A2 or AKR1B1 or AKR1A1.
- H+ + methylglyoxal + NADPH => D-lactaldehyde + NADP+ in the cytosol. MAR08501 (EC 1.1.1.79, 1.1.1.81), encoded by GRHPR.
- H2O + lactaldehyde + NAD+ => 2 H+ + L-lactate + NADH in the mitochondria. MAR08506 (EC 1.2.1.3), encoded by ALDH3A2 or ALDH2 or ALDH1B1 or ALDH9A1 or ALDH7A1. Closed in the default model.
- (R)-S-lactoylglutathione + H2O => D-lactate + GSH + H+ in the mitochondria. MAR08511 (EC 3.1.2.6), encoded by HAGH or HAGHL.
- DHAP => methylglyoxal + Pi in the cytosol. MAR08516, encoded by AUH.
- GAP => methylglyoxal + Pi in the cytosol. MAR08517 (EC 4.2.3.3), no gene assigned. Closed in the default model.

Genes: ALDH3B1, ALDH3A1, ALDH3B2, ALDH1A3, GLO1, GLOD4, AKR1B1, AKR1B10, HAGH, HAGHL, LDHD, CYB5D1, ME2, ME3, RWDD2A, ME1, ACOT12, PCK1, PCK2, PC, PKM, PKLR, AKR7A2, AKR1A1, CYP2E1, GRHPR, ADHFE1, ADH6, ADH1A, ADH7, ADH1B, ADH5, ADH4, ADH1C, ALDH3A2, ALDH9A1, ALDH7A1, ALDH2, ALDH1B1, PTGR3, AUH, LDHB, LDHA, UEVLD, LDHC, LDHAL6A, LDHAL6B